Cell wall biosynthesis in Helicobacter pylori MALT
Subsystem of AGORA2 Helicobacter pylori MALT, a genome-scale metabolic model of Helicobacter pylori MALT, version 2.01. It holds 32 reactions and 16 genes.
Reactions are grouped by the subsystem they have in other AGORA2 strains.

1. glucosamine-1-phosphate N-acetyltransferase, EC 2.3.1.157
   Acetyl-CoA + D-Glucosamine 1-phosphate -> N-Acetyl-D-glucosamine 1-phosphate + Coenzyme A + proton  (cytoplasm)
   Genes: 1200324.3.1312_5_4.peg

2. glutamine synthetase (uaaAgld), EC 6.3.1.2
   ATP + Ammonium + Undecaprenyl-diphospho-N-acetylmuramoyl-(N-acetylglucosamine)-L-alanyl-D-glutamyl-L-lysyl-D-alanyl-D-alanine -> ADP + proton + hydrogenphosphate + Undecaprenyl-diphospho-N-acetylmuramoyl-(N-acetylglucosamine)-L-alanyl-D-glutaminyl-L-lysyl-D-alanyl-D-alanine  (cytoplasm)
   Genes: A607_RS07910

3. Hexadecanoyl(palmitoyl)-glycerol-3-phosphate O-acyltransferase
   Glycerol 3-phosphate + fa6coa,Iso-C16:0 CoA Isohexadecanoyl-CoA <-> 1-hexadecanoyl-sn-glycerol 3-phosphate + Coenzyme A  (cytoplasm)
   Genes: A607_RS02805 and A607_RS04325

4. phosphoglucosamine mutase, EC 5.4.2.10
   D-Glucosamine 1-phosphate <-> D-Glucosamine 6-phosphate  (cytoplasm)
   Genes: 1200324.3.1013_3.peg or 1200324.3.300_3.peg

5. Stearoyl-glycerol-3-phosphate O-acyltransferase
   Glycerol 3-phosphate + Stearoyl-CoA (n-C18:0CoA) -> 1-octadecanoyl-sn-glycerol 3-phosphate + Coenzyme A  (cytoplasm)
   Genes: A607_RS04325 and A607_RS02805

6. Tetradecanoyl-CoA(myristoyl)-glycerol-3-phosphate O-acyltransferase
   Glycerol 3-phosphate + Tetradecanoyl-CoA (n-C14:0CoA) <-> 1-tetradecanoyl-sn-glycerol 3-phosphate + Coenzyme A  (cytoplasm)
   Genes: A607_RS02805 and A607_RS04325

7. DTDP-4-Dehydrorhamnose 3, 5-Epimerase, EC 5.1.3.13
   dTDP-4-dehydro-6-deoxy-alpha-D-glucose(2-) -> dTDP-4-dehydro-6-deoxy-L-mannose(2-)  (cytoplasm)

8. myristoyl-lipoteichoic acid synthesis (n=24), linked, N-acetylglucosamine substituted, EC 2.7.8.-
   Myristoyllipoteichoic acid (n=24), linked, unsubstituted + 24 UDP-N-acetyl-alpha-D-glucosamine(2-) <-> 24 proton + Myristoyllipoteichoic acid (n=24), linked, N-acetyl-D-glucosamine + 24 UDP  (cytoplasm)
   Genes: A607_RS03265

9. palmitoyl-lipoteichoic acid synthesis (n=24), linked, N-acetylglucosamine substituted, EC 2.7.8.-
   Palmitoyllipoteichoic acid (n=24), linked, unsubstituted + 24 UDP-N-acetyl-alpha-D-glucosamine(2-) <-> 24 proton + Palmitoyllipoteichoic acid (n=24), linked, N-acetyl-D-glucosamine + 24 UDP  (cytoplasm)
   Genes: A607_RS03265

10. stearoyl-lipoteichoic acid synthesis (n=24), linked, N-acetylglucosamine substituted, EC 2.7.8.-
   Stearoyllipoteichoic acid (n=24), linked, unsubstituted + 24 UDP-N-acetyl-alpha-D-glucosamine(2-) <-> 24 proton + Stearoyllipoteichoic acid (n=24), linked, N-acetyl-D-glucosamine + 24 UDP  (cytoplasm)
   Genes: A607_RS03265

11. anteisopentadecanoyl-lipoteichoic acid synthesis (n=24), linked, N-acetylglucosamine substituted, EC 2.7.8.-
   Anteisopentadecanoyllipoteichoic acid (n=24), linked, unsubstituted + 24 UDP-N-acetyl-alpha-D-glucosamine(2-) <-> Anteisopentadecanoyllipoteichoic acid (n=24), linked, N-acetyl-D-glucosamine + 24 proton + 24 UDP  (cytoplasm)
   Genes: A607_RS03265

12. anteisoheptadecanoyl-lipoteichoic acid synthesis (n=24), linked, N-acetylglucosamine substituted, EC 2.7.8.-
   Anteisoheptadecanoyllipoteichoic acid (n=24), linked, unsubstituted + 24 UDP-N-acetyl-alpha-D-glucosamine(2-) <-> Anteisoheptadecanoyllipoteichoic acid (n=24), linked, N-acetyl-D-glucosamine + 24 proton + 24 UDP  (cytoplasm)
   Genes: A607_RS03265

13. isotetradecanoyl-lipoteichoic acid synthesis (n=24), linked, N-acetylglucosamine substituted, EC 2.7.8.-
   Isotetradecanoyllipoteichoic acid (n=24), linked, unsubstituted + 24 UDP-N-acetyl-alpha-D-glucosamine(2-) <-> 24 proton + Isotetradecanoyllipoteichoic acid (n=24), linked, N-acetyl-D-glucosamine + 24 UDP  (cytoplasm)
   Genes: A607_RS03265

14. isopentadecanoyl-lipoteichoic acid synthesis (n=24), linked, N-acetylglucosamine substituted, EC 2.7.8.-
   Isopentadecanoyllipoteichoic acid (n=24), linked, unsubstituted + 24 UDP-N-acetyl-alpha-D-glucosamine(2-) <-> 24 proton + Isopentadecanoyllipoteichoic acid (n=24), linked, N-acetyl-D-glucosamine + 24 UDP  (cytoplasm)
   Genes: A607_RS03265

15. isohexadecanoyl-lipoteichoic acid synthesis (n=24), linked, N-acetylglucosamine substituted, EC 2.7.8.-
   Isohexadecanoyllipoteichoic acid (n=24), linked, unsubstituted + 24 UDP-N-acetyl-alpha-D-glucosamine(2-) <-> 24 proton + Isohexadecanoyllipoteichoic acid (n=24), linked, N-acetyl-D-glucosamine + 24 UDP  (cytoplasm)
   Genes: A607_RS03265

16. isoheptadecanoyl-lipoteichoic acid synthesis (n=24), linked, N-acetylglucosamine substituted, EC 2.7.8.-
   Isoheptadecanoyllipoteichoic acid (n=24), linked, unsubstituted + 24 UDP-N-acetyl-alpha-D-glucosamine(2-) <-> 24 proton + Isoheptadecanoyllipoteichoic acid (n=24), linked, N-acetyl-D-glucosamine + 24 UDP  (cytoplasm)
   Genes: A607_RS03265

17. UDP-N-acetylenolpyruvoylglucosamine reductase, EC 1.1.1.158
   proton + Nicotinamide adenine dinucleotide phosphate - reduced + UDP-N-acetyl-3-O-(1-carboxyvinyl)-D-glucosamine -> Nicotinamide adenine dinucleotide phosphate + UDP-N-acetylmuramate  (cytoplasm)
   Genes: A607_RS02345

18. UDP-N-acetylmuramoyl-L-alanine synthetase, EC 6.3.2.8
   L-alanine + ATP + UDP-N-acetylmuramate -> ADP + proton + hydrogenphosphate + UDP-N-acetylmuramoyl-L-alanine  (cytoplasm)
   Genes: A607_RS08320

19. UDP-N-acetylmuramoyl-L-alanyl-D-glutamate synthetase, EC 6.3.2.9
   ATP + D-Glutamate + UDP-N-acetylmuramoyl-L-alanine -> ADP + proton + hydrogenphosphate + UDP-N-acetylmuramoyl-L-alanyl-D-glutamate  (cytoplasm)
   Genes: A607_RS07825

20. UDP-N-acetylmuramoyl-L-alanyl-D-glutamyl-meso-2,6-diaminopimelate synthetase, EC 6.3.2.13
   meso-2,6-Diaminoheptanedioate + ATP + UDP-N-acetylmuramoyl-L-alanyl-D-glutamate -> ADP + proton + hydrogenphosphate + UDP-N-acetylmuramoyl-L-alanyl-D-gamma-glutamyl-meso-2,6-diaminopimelate  (cytoplasm)
   Genes: A607_RS02725

21. UDP-N-acetylmuramoyl-L-alanyl-D-glutamyl-meso-2,6-diaminopimeloyl-D-alanyl-D-alanine synthetase, EC 6.3.2.15
   D-Alanyl-D-alanine + ATP + UDP-N-acetylmuramoyl-L-alanyl-D-gamma-glutamyl-meso-2,6-diaminopimelate -> ADP + proton + hydrogenphosphate + UDP-N-acetylmuramoyl-L-alanyl-D-glutamyl-meso-2,6-diaminopimeloyl-D-alanyl-D-alanine  (cytoplasm)

22. phospho-N-acetylmuramoyl-pentapeptide-transferase (meso-2,6-diaminopimelate), EC 2.7.8.13
   Undecaprenyl phosphate + UDP-N-acetylmuramoyl-L-alanyl-D-glutamyl-meso-2,6-diaminopimeloyl-D-alanyl-D-alanine -> Undecaprenyl-diphospho-N-acetylmuramoyl-L-alanyl-D-glutamyl-meso-2,6-diaminopimeloyl-D-alanyl-D-alanine + UMP  (cytoplasm)
   Genes: A607_RS07820

23. UDP-N-acetylglucosamine-N-acetylmuramyl-(pentapeptide)pyrophosphoryl-undecaprenol N-acetylglucosamine transferase, EC 2.4.1.227
   UDP-N-acetyl-alpha-D-glucosamine(2-) + Undecaprenyl-diphospho-N-acetylmuramoyl-L-alanyl-D-glutamyl-meso-2,6-diaminopimeloyl-D-alanyl-D-alanine -> proton + Undecaprenyl-diphospho-N-acetylmuramoyl-(N-acetylglucosamine)-L-ala-D-glu-meso-2,6-diaminopimeloyl-D-ala-D-ala + UDP  (cytoplasm)
   Genes: A607_RS06570

24. glutamine synthetase (uaagmda), EC 6.3.1.2
   ATP + Ammonium + Undecaprenyl-diphospho-N-acetylmuramoyl-(N-acetylglucosamine)-L-ala-D-glu-meso-2,6-diaminopimeloyl-D-ala-D-ala -> ADP + proton + hydrogenphosphate + Undecaprenyl-diphospho-N-acetylmuramoyl-(N-acetylglucosamine)-L-alanyl-D-glutaminyl-meso-2,6-diaminopimeloyl-D-alanyl-D-alanine  (cytoplasm)
   Genes: A607_RS07910

25. Peptidoglycan subunit synthesis
   Peptidoglycan polymer (n-1 subunits) + proton + Undecaprenyl-diphospho-N-acetylmuramoyl-(N-acetylglucosamine)-L-ala-D-glu-meso-2,6-diaminopimeloyl-D-ala-D-ala -> Peptidoglycan polymer (n subunits) + Carbon dioxide + Undecaprenyl diphosphate  (cytoplasm)
   Genes: A607_RS08190

26. undecaprenyl-diphosphatase, EC 3.6.1.27
   Water + Undecaprenyl diphosphate -> proton + hydrogenphosphate + Undecaprenyl phosphate  (cytoplasm)

27. UDP-N-acetylglucosamine:undecaprenylphosphate N-acetylglucosamine -1-phosphate transferase, EC 2.7.8.33
   UDP-N-acetyl-alpha-D-glucosamine(2-) + Undecaprenyl phosphate -> UMP + Undecaprenyl diphospho N-acetyl-glucosamine  (cytoplasm)
   Genes: A607_RS03265

28. phospho-N-acetylmuramoyl-pentapeptide-transferase (gamma-glutamate), EC 2.7.8.13
   UDP-N-acetylmuramoyl-L-alanyl-gamma-D-glutamyl-L-lysyl-D-alanyl-D-alanine + Undecaprenyl phosphate -> Undecaprenyl-diphospho-N-acetylmuramoyl-L-alanyl-gamma-D-glutamyl-L-lysyl-D-alanyl-D-alanine + UMP  (cytoplasm)
   Genes: A607_RS07820

29. UDP-N-acetylglucosamine-N-acetylmuramyl-(pentapeptide)pyrophosphoryl-undecaprenol N-acetylglucosamine transferase, EC 2.4.1.227
   Undecaprenyl-diphospho-N-acetylmuramoyl-L-alanyl-gamma-D-glutamyl-L-lysyl-D-alanyl-D-alanine + UDP-N-acetyl-alpha-D-glucosamine(2-) -> proton + Undecaprenyl-diphospho-N-acetylmuramoyl-(N-acetylglucosamine)-L-alanyl-gamma-D-glutamyl-L-lysyl-D-alanyl-D-alanine + UDP  (cytoplasm)
   Genes: A607_RS06570

30. glutamine synthetase (uaaGgla), EC 6.3.1.2
   ATP + Ammonium + Undecaprenyl-diphospho-N-acetylmuramoyl-(N-acetylglucosamine)-L-alanyl-gamma-D-glutamyl-L-lysyl-D-alanyl-D-alanine -> ADP + proton + hydrogenphosphate + Undecaprenyl-diphospho-N-acetylmuramoyl-(N-acetylglucosamine)-L-alanyl-D-isoglutaminyl-L-lysyl-D-alanyl-D-alanine  (cytoplasm)
   Genes: A607_RS07910

31. Undecaprenyl diphosphate synthase, EC 2.5.1.31
   Farnesyl diphosphate + 8 Isopentenyl diphosphate -> 8 Diphosphate + Undecaprenyl diphosphate  (cytoplasm)
   Genes: A607_RS06930

32. URFGTT, EC 2.1.1.-
   2-Octaprenyl-6-methoxy-1,4-benzoquinone + S-Adenosyl-L-methionine -> 2-Octaprenyl-3-methyl-6-methoxy-1,4-benzoquinone + S-Adenosyl-L-homocysteine + proton  (cytoplasm)
   Genes: 1200324.3.84_13.peg

Genes: A607_RS03265, 1200324.3.1312_5_4.peg, A607_RS07910, A607_RS02805, A607_RS04325, A607_RS07820, A607_RS08190, 1200324.3.1013_3.peg, 1200324.3.300_3.peg, A607_RS02725, A607_RS06570, A607_RS07825, A607_RS08320, A607_RS02345, A607_RS06930, 1200324.3.84_13.peg